blankName (saracardoso/Metabolic_Models): Ubiquinone synthesis
Organism: Homo sapiens
10 reactions and 3 genes.

1. 3- (4-Hydroxyphenyl-)Lactate Formation (MAR00040)
   4-hydroxyphenylpyruvate + H+ + NADH => NAD+ + 4-hydroxyphenyllactate  (mitochondria)
   Evidence: PMID 11583838, 12232327 Closed in the default model.

2. 4-Hydroxycinnamate Formation (MAR01724)
   4-hydroxyphenyllactate => H2O + 4-coumarate  (mitochondria)
   Evidence: PMID 11583838, 12232327 Closed in the default model.

3. P-Coumaroyl Coenzyme A Formation (MAR00135), EC 6.2.1.12
   ATP + CoA + 4-coumarate => AMP + PPi + 4-coumaroyl-CoA  (mitochondria)
   Evidence: PMID 11583838, 12232327 Closed in the default model.

4. 4-Hydroxybenzoyl Coenzyme A Formation (MAR00047)
   CoA + H2O + NAD+ + 4-coumaroyl-CoA => acetyl-CoA + H+ + NADH + 4-hydroxybenzoyl-CoA  (mitochondria)
   Evidence: PMID 11583838, 12232327 Closed in the default model.

5. 4-Hydroxybenzoate Formation (MAR00048)
   H2O + 4-hydroxybenzoyl-CoA => 4-hydroxybenzoate + CoA + H+  (mitochondria)
   Evidence: PMID 11583838, 12232327 Closed in the default model.

6. Hydroxylation of 3-Decaprenyl-4-Hydroxybenzoate (NADH) (MAR00041)
   3-decaprenyl-4-hydroxybenzoate + H+ + NADH + O2 => 3,4-dihydroxy-5-all-trans-decaprenylbenzoate + H2O + NAD+  (mitochondria)
   Evidence: PMID 11051212 Closed in the default model.

7. Ubiquinone Biosynthesis Monooxgenase Coq6 (MAR00133)
   2-methoxy-6-(all-trans-decaprenyl)phenol + O2 => H2O + 2-Decaprenyl-6-Methoxy-1,4-Benzoquinone  (mitochondria)
   Genes: COQ6
   Evidence: PMID 11051212, 1965190, 7380842

8. Ubiquinone Biosynthesis Methyltransferase Coq5 (MAR00132)
   SAM + 2-Decaprenyl-6-Methoxy-1,4-Benzoquinone => H+ + SAH + 2-Decaprenyl-6-Methoxy-3-Methyl-1,4-Benzoquinone  (mitochondria)
   Evidence: PMID 10777520, 1965190, 7380842

9. Ubiquinone Biosynthesis Coq7 (MAR00134), EC 3.1.1.1
   H+ + NADPH + O2 + 2-Decaprenyl-6-Methoxy-3-Methyl-1,4-Benzoquinone => H2O + NADP+ + 2-Decaprenyl-5-Hydroxy-6-Methoxy-3-Methyl-1,4-Benzoquinone  (mitochondria)
   Genes: COQ7
   Evidence: PMID 11051212, 1965190, 7380842

10. Methyltransferase Coq3 (MAR00131)
   SAM + 2-Decaprenyl-5-Hydroxy-6-Methoxy-3-Methyl-1,4-Benzoquinone => H+ + SAH + ubiquinone  (mitochondria)
   Genes: COQ3
   Evidence: PMID 10777520, 11051212, 1965190, 7380842